# Cardiolipin Biosynthesis CL(i-13:0/i-19:0/i-20:0/a-25:0)[rac] (PW553748)

Organism: Mus musculus
Category: Metabolic
Propagated by homology from PW495501

## Description
Cardiolipin (CL) is an important component of the inner mitochondrial membrane where it constitutes about 20% of the total lipid composition. It is essential for the optimal function of numerous enzymes that are involved in mitochondrial energy metabolism (Wikipedia). Cardiolipin biosynthesis occurs mainly in the mitochondria, but there also exists an alternative synthesis route for CDP-diacylglycerol that takes place in the endoplasmic reticulum. This second route may supplement this pathway. All membrane-localized enzymes are coloured dark green in the image. First, dihydroxyacetone phosphate (or glycerone phosphate) from glycolysis is used by the cytosolic enzyme glycerol-3-phosphate dehydrogenase [NAD(+)] to synthesize sn-glycerol 3-phosphate. Second, the mitochondrial outer membrane enzyme glycerol-3-phosphate acyltransferase esterifies an acyl-group to the sn-1 position of sn-glycerol 3-phosphate to form 1-acyl-sn-glycerol 3-phosphate (lysophosphatidic acid or LPA). Third, the enzyme 1-acyl-sn-glycerol-3-phosphate acyltransferase converts LPA into phosphatidic acid (PA or 1,2-diacyl-sn-glycerol 3-phosphate) by esterifying an acyl-group to the sn-2 position of the glycerol backbone. PA is then transferred to the inner mitochondrial membrane to continue cardiolipin synthesis. Fourth, magnesium-dependent phosphatidate cytidylyltransferase catalyzes the conversion of PA into CDP-diacylglycerol. Fifth, CDP-diacylglycerol--glycerol-3-phosphate 3-phosphatidyltransferase synthesizes phosphatidylglycerophosphate (PGP). Sixth, phosphatidylglycerophosphatase and protein-tyrosine phosphatase dephosphorylates PGP to form phosphatidylglycerol (PG). Last, cardiolipin synthase catalyzes the synthesis of cardiolipin by transferring a phosphatidyl group from a second CDP-diacylglycerol to PG. It requires a divalent metal cation cofactor.

## Reactions among these elements
1. Dihydroxyacetone phosphate + NADH => Glycerol 3-phosphate + NAD; catalyst: Glycerol-3-phosphate dehydrogenase [NAD(+)], cytoplasmic (Gpd1)
2. Isotridecanoyl-CoA + Glycerol 3-phosphate => Coenzyme A + LysoPA(i-13:0/0:0); catalyst: Glycerol-3-phosphate acyltransferase
3. LysoPA(i-13:0/0:0) + Isononadecanoyl-CoA => PA(i-13:0/i-19:0) + Coenzyme A; catalyst: 1-Acyl-sn-glycerol-3-phosphate acyltransferase epsilon
4. Cytidine triphosphate + PA(i-13:0/i-19:0) => Pyrophosphate + CDP-DG(i-13:0/i-19:0); catalyst: Phosphatidate cytidylyltransferase 2
5. CDP-DG(i-13:0/i-19:0) + Glycerol 3-phosphate => PGP(i-13:0/i-19:0) + Cytidine monophosphate; catalyst: CDP-diacylglycerol--glycerol-3-phosphate 3-phosphatidyltransferase, mitochondrial

## Proteins
Glycerol-3-phosphate dehydrogenase [NAD(+)], cytoplasmic (Gpd1, P13707); Glycerol-3-phosphate dehydrogenase [NAD(+)], cytoplasmic (Gpd1, Q5DTS5); 1-Acyl-sn-glycerol-3-phosphate acyltransferase epsilon (Agpat5, Q9D1E8); 1-acyl-sn-glycerol-3-phosphate acyltransferase epsilon (Agpat5, Q8CGN6); Phosphatidate cytidylyltransferase 2 (Cds2, Q99L43); Phosphatidate cytidylyltransferase 2 (Cds2, Q6NSU1); CDP-diacylglycerol--glycerol-3-phosphate 3-phosphatidyltransferase, mitochondrial (Pgs1, Q8BHF7); CDP-diacylglycerol--glycerol-3-phosphate 3-phosphatidyltransferase, mitochondrial (Pgs1, Q8R4R7); Phosphatidylglycerophosphatase and protein-tyrosine phosphatase 1 (Ptpmt1, Q66GT5); Phosphatidylglycerophosphatase and protein-tyrosine phosphatase 1 (Ptpmt1, Q9D622); Glycerol-3-phosphate acyltransferase; Cardiolipin synthase

## Genes in the diagram
Gpam, Crls1

## Metabolites
CDP-DG(i-13:0/i-19:0); CDP-DG(i-20:0/a-25:0); Coenzyme A; Cytidine monophosphate; Cytidine triphosphate; Dihydroxyacetone phosphate; Glycerol 3-phosphate; Hydrogen Ion; Isononadecanoyl-CoA; Isotridecanoyl-CoA; LysoPA(i-13:0/0:0); NAD; NADH; PA(i-13:0/i-19:0); PG(16:0/16:0); PGP(i-13:0/i-19:0); Phosphate; Pyrophosphate; Water